2702.492 (emmamglass/bacterialvaginosis_interactions): Glycerolipid metabolism
Organism: Gardnerella vaginalis
5 reactions and 7 genes.
The model file names no subsystems; reactions are grouped by the subsystem or pathway that their identifiers have in BiGG, VMH, KEGG or MetaCyc, so a group may be only a fragment of its pathway.
The model names genes by KEGG entries, such as ctc:CTC_01943. These are probably homologs, not this organism's own genes.

1. Phosphatidylglycerol:Membrane-Derived-Oligosaccharide-D-Glucose Glycerophosphotransferase (rxn06850_c), EC 2.7.8.20
   Diglucosyl-diacylglycerol + Phosphatidylglycerol <=> Glycerophosphoglycoglycerolipid + 1,2-Diacyl-sn-glycerol  (cytosol)
   Genes: ctc:CTC_01943

2. ATP:1,2-diacylglycerol 3-phosphotransferase (rxn06139_c), EC 2.7.1.107
   1,2-Diacyl-sn-glycerol + ATP <=> 1,2-diacyl-sn-glycerol 3-phosphate + ADP + H+  (cytosol)
   Genes: apr:Apre_0330 or bado:BBMN23_0398

3. UDPglucose:1,2-diacylglycerol 3-D-glucosyltransferase (rxn06219_c), EC 2.4.1.157, 2.4.1.336
   UDP-glucose + 1,2-Diacyl-sn-glycerol <=> Glcbeta1->3acyl2Gro + UDP  (cytosol)
   Genes: gva:HMPREF0424_1138

4. Acyl-Coa:1,2-Diacyl-Sn-Glycerol O-Acyltransferase (rxn06145_c), EC 2.3.1.20
   Triglyceride + CoA <=> Acyl-CoA + 1,2-Diacyl-sn-glycerol  (cytosol)
   Genes: ccn:H924_12100

5. Sn-Glycerol-3-Phosphate Phosphohydrolase (rxn00610_c), EC 3.1.3.21
   Glycerol-3-phosphate + H2O => Glycerol + Phosphate  (cytosol)
   Genes: gom:D7316_01316 or gva:HMPREF0424_0678

Genes: apr:Apre_0330, bado:BBMN23_0398, ctc:CTC_01943, gom:D7316_01316, gva:HMPREF0424_0678, gva:HMPREF0424_1138, ccn:H924_12100